# Sulfur cycle - Methanocella arvoryzae
KEGG pathway rci01320
Organism: Methanocella arvoryzae (Prokaryotes > Archaea > Methanobacteriota > Methanocella)
The steps and any description are KEGG's general ones. This genome's genes are matched to them by orthology.
Class: Pathway map

[Assimilatory sulfate reduction, sulfate => H2S (module M00176, partly present)]
(1) Sulfate => Adenylyl sulfate. ATP + Sulfate <=> Diphosphate + Adenylyl sulfate (R00529, EC 2.7.7.4). Catalysed by sulfate adenylyltransferase: sat (RRC481).
(2) Adenylyl sulfate => 3'-Phosphoadenylyl sulfate. ATP + Adenylyl sulfate <=> ADP + 3'-Phosphoadenylyl sulfate (R00509, EC 2.7.1.25). Catalysed by adenylylsulfate kinase: cysC (RRC41).
(3) 3'-Phosphoadenylyl sulfate => Sulfite. Thioredoxin + 3'-Phosphoadenylyl sulfate <=> Thioredoxin disulfide + Sulfite + Adenosine 3',5'-bisphosphate (R02021, EC 1.8.4.8). Catalysed by phosphoadenosine phosphosulfate reductase: cysH-1 (RCIX1979), cysH-2 (RRC23).
(4) Sulfite => Hydrogen sulfide. Reaction R00858 or R00859. No gene is listed for this step.
